# Cardiolipin Biosynthesis CL(8:0/11:0/19:0/24:0) (SMP0304721)

Organism: Mus musculus
Category: Metabolite Pathway / Metabolic

## Description
Cardiolipin (CL) is an important component of the inner mitochondrial membrane where it constitutes about 20% of the total lipid composition. It is essential for the optimal function of numerous enzymes that are involved in mitochondrial energy metabolism (Wikipedia). Cardiolipin biosynthesis occurs mainly in the mitochondria, but there also exists an alternative synthesis route for CDP-diacylglycerol that takes place in the endoplasmic reticulum. This second route may supplement this pathway. All membrane-localized enzymes are coloured dark green in the image. First, dihydroxyacetone phosphate (or glycerone phosphate) from glycolysis is used by the cytosolic enzyme glycerol-3-phosphate dehydrogenase [NAD(+)] to synthesize sn-glycerol 3-phosphate. Second, the mitochondrial outer membrane enzyme glycerol-3-phosphate acyltransferase esterifies an acyl-group to the sn-1 position of sn-glycerol 3-phosphate to form 1-acyl-sn-glycerol 3-phosphate (lysophosphatidic acid or LPA). Third, the enzyme 1-acyl-sn-glycerol-3-phosphate acyltransferase converts LPA into phosphatidic acid (PA or 1,2-diacyl-sn-glycerol 3-phosphate) by esterifying an acyl-group to the sn-2 position of the glycerol backbone. PA is then transferred to the inner mitochondrial membrane to continue cardiolipin synthesis. Fourth, magnesium-dependent phosphatidate cytidylyltransferase catalyzes the conversion of PA into CDP-diacylglycerol. Fifth, CDP-diacylglycerol--glycerol-3-phosphate 3-phosphatidyltransferase synthesizes phosphatidylglycerophosphate (PGP). Sixth, phosphatidylglycerophosphatase and protein-tyrosine phosphatase dephosphorylates PGP to form phosphatidylglycerol (PG). Last, cardiolipin synthase catalyzes the synthesis of cardiolipin by transferring a phosphatidyl group from a second CDP-diacylglycerol to PG. It requires a divalent metal cation cofactor.

## References
PMID 3027100, PMID 3755721, PMID 3015943, PMID 1721057, PMID 16682971, PMID 16141072